Phenylalanine metabolism in Fusobacterium ulcerans
Subsystem of 861.4 (emmamglass/ProbioticsAndWomensHealth), a genome-scale metabolic model of Fusobacterium ulcerans. It holds 8 reactions and 26 genes.
The model file names no subsystems; reactions are grouped by the subsystem or pathway that their identifiers have in BiGG, VMH, KEGG or MetaCyc, so a group may be only a fragment of its pathway.
The model names genes by KEGG entries, such as ful:C4N20_07140. These are probably homologs, not this organism's own genes.

1. 2-phenylacetamide amidohydrolase, EC 3.5.1.4
   2-Phenylacetamide + H2O + H+ <=> PACT + NH3  (cytosol)
   Genes: ful:C4N20_07140 or lagg:B0E33_10030

2. Phenylacetate-Coa Ligase, EC 6.2.1.30
   ATP + CoA + PACT => Phenylacetyl-CoA + PPi + AMP + 2 H+  (cytosol)
   Genes: dov:DSCO28_35770 or dalk:DSCA_28400 or dba:Dbac_1405 or dwd:DSCW_47150

3. 3-Hydroxyadipyl-Coa Dehydrogenase, EC 1.1.1.157, 1.1.1.35
   (3S)-3-Hydroxyadipyl-CoA + NAD <=> 3-Oxoadipyl-CoA + NADH + H+  (cytosol)
   Genes: ful:C4N20_08365 or ful:C4N20_08875 or ful:C4N20_11785

4. N-Benzoylglycine amidohydrolase, EC 3.5.1.32
   Hippurate + H2O <=> Glycine + Benzoate  (cytosol)
   Genes: hfe:HFELIS_01060 or agc:BSY240_3052 or rhf:EUB48_13710 or miw:EER00_01450 or alf:CFBP5473_01415 or psh:Psest_1585 or nen:NCHU2750_35540 or lap:ACP90_08685 or aak:AA2016_6286 or ngl:RG1141_PA11540 or ngg:RG540_CH38170

5. Phenylalanine Transaminase, EC 2.6.1.1, 2.6.1.5, 2.6.1.57
   L-Glutamate + Phenylpyruvate <=> 2-Oxoglutarate + L-Phenylalanine  (cytosol)
   Genes: ful:C4N20_11620 or mdv:C5Q96_00430 or eat:EAT1b_3021 or ful:C4N20_15410

6. trans-Cinnamate,NADH:oxygen oxidoreductase (2,3-hydroxylating), EC 1.14.12.19
   (E)-Cinnamate + NADH + O2 + H+ => cis-3-(3-Carboxyethenyl)-3,5-cyclohexadiene-1,2-diol + NAD  (cytosol)
   Genes: tro:trd_A0838

7. 3-phenylpropanoate,NADH:oxygen oxidoreductase (2,3-hydroxylating), EC 1.14.12.19
   Phenylpropanoate + NADH + O2 + H+ => cis-3-(3-carboxyethyl)-3,5-cyclohexadiene-1,2-diol + NAD  (cytosol)
   Genes: tro:trd_A0838

8. Caffeoyl-CoA O-methyltransferase, EC 2.1.1.104
   Caffeoyl-CoA + S-Adenosyl-L-methionine <=> Feruloyl-CoA + S-Adenosyl-homocysteine + H+  (cytosol)
   Genes: fnu:FN0314